One subsystem of AGORA2 Citrobacter sp A1, a genome-scale metabolic model of Citrobacter sp A1, version 2.01: 19 reactions and 18 genes.

1. L-aspartate oxidase, EC 1.4.3.16
   L-aspartate + Water + O2 -> Hydrogen peroxide + Ammonium + Oxaloacetate  (cytosol)
   Genes: WYG_RS23635

2. L-aspartate oxidase, EC 1.4.3.16
   L-aspartate + Fumarate -> proton + Iminoaspartate + Succinate  (cytosol)

3. quinolinate synthase, EC 4.1.99.-
   Dihydroxyacetone phosphate + Iminoaspartate -> 2 Water + hydrogenphosphate + quinolinate(2-)  (cytosol)
   Genes: WYG_RS21825

4. Nicotinate-Nucleotide Diphosphorylase (Carboxylating), EC 2.4.2.19
   2 proton + 5-Phospho-alpha-D-ribose 1-diphosphate + quinolinate(2-) -> Carbon dioxide + Nicotinate D-ribonucleotide + Diphosphate  (cytosol)
   Genes: WYG_RS13580

5. Nicotinate-Nucleotide Adenylyltransferase, EC 2.7.7.1, 2.7.7.18
   ATP + proton + Nicotinate D-ribonucleotide -> Deamino-NAD+ + Diphosphate  (cytosol)
   Genes: WYG_RS22315

6. NAD synthase (nh3), EC 6.3.1.5, 6.3.5.1
   ATP + Deamino-NAD+ + Ammonium -> AMP + proton + Nicotinamide adenine dinucleotide + Diphosphate  (cytosol)
   Genes: WYG_RS19545

7. Nicotinate-nucleotide dimethylbenzimidazole phosphoribosyltransferase, EC 2.4.2.21
   5,6-Dimethylbenzimidazole + Nicotinate D-ribonucleotide -> N1-(5-Phospho-alpha-D-ribosyl)-5,6-dimethylbenzimidazole + proton + Nicotinate  (cytosol)
   Genes: WYG_RS01220

8. NAPRTase, EC 2.4.2.11
   proton + Nicotinate + 5-Phospho-alpha-D-ribose 1-diphosphate -> Nicotinate D-ribonucleotide + Diphosphate  (cytosol)
   Genes: WYG_RS21005

9. Nicotinate D-Ribonucleotide Phosphohydrolase, EC 3.1.3.-, 3.1.3.5
   Water + Nicotinate D-ribonucleotide -> Nicotinate D-ribonucleoside + hydrogenphosphate  (cytosol)
   Genes: WYG_RS08175 or WYG_RS04095

10. nucleotide phosphatase, EC 2.4.2.1
   proton + Nicotinate + alpha-D-Ribose 1-phosphate <-> Nicotinate D-ribonucleoside + hydrogenphosphate  (cytosol)
   Genes: WYG_RS20800 or WYG_RS12990

11. L-aspartate oxidase, EC 1.4.3.16
   L-aspartate + O2 -> Hydrogen peroxide + proton + Iminoaspartate  (cytosol)
   Genes: WYG_RS23635

12. NAD Kinase, EC 2.7.1.23
   ATP + Nicotinamide adenine dinucleotide -> ADP + proton + Nicotinamide adenine dinucleotide phosphate  (cytosol)
   Genes: WYG_RS02095

13. NAD kinase (dTTP), EC 2.7.1.23
   dTTP + Nicotinamide adenine dinucleotide -> dTDP + proton + Nicotinamide adenine dinucleotide phosphate  (cytosol)
   Genes: WYG_RS02095

14. NAD(P) transhydrogenase (B-specific), EC 1.6.1.1
   Nicotinamide adenine dinucleotide + Nicotinamide adenine dinucleotide phosphate - reduced <-> Nicotinamide adenine dinucleotide - reduced + Nicotinamide adenine dinucleotide phosphate  (cytosol)
   Genes: WYG_RS08100 or WYG_RS04490 or WYG_RS04485

15. nicotinamide-nucleotide adenylyltransferase, EC 2.7.7.1, 2.7.7.18
   ATP + proton + NMN -> Nicotinamide adenine dinucleotide + Diphosphate  (cytosol)
   Genes: WYG_RS13015

16. NMN phosphatase, EC 3.1.3.2
   ADP + proton + NMN -> ATP + N-Ribosylnicotinamide  (cytosol)
   Genes: WYG_RS13015

17. Purine-Nucleoside Phosphorylase, EC 2.4.2.-, 2.4.2.1
   hydrogenphosphate + N-Ribosylnicotinamide <-> proton + Nicotinamide + alpha-D-Ribose 1-phosphate  (cytosol)
   Genes: WYG_RS12990 or WYG_RS20800

18. Nicotinamide Ribotide (NMN) Synthetase, EC 2.4.2.12
   proton + Nicotinamide + 5-Phospho-alpha-D-ribose 1-diphosphate -> NMN + Diphosphate  (cytosol)
   Genes: WYG_RS15550

19. nicotinamidase, EC 3.5.1.19
   Water + Nicotinamide -> Nicotinate + Ammonium  (cytosol)
   Genes: WYG_RS19675

Subsystem: NAD metabolism